SGB_008 (petemeng/metagenomics-best-practices): pyrimidine deoxyribonucleosides degradation
Organism: an organism or community that the file does not name
3 reactions and 2 genes.
The model file names no subsystems; reactions are grouped by the subsystem or pathway that their identifiers have in BiGG, VMH, KEGG or MetaCyc, so a group may be only a fragment of its pathway.

- Phosphate + Deoxyguanosine ⇌ Guanine + deoxyribose-1-phosphate in the cytosol. Deoxyguanosine:orthophosphate ribosyltransferase (EC 2.4.2.1), encoded by SGB_008__k141_40751_2 or SGB_008__k141_55872_6.
- Phosphate + Deoxyuridine ⇌ deoxyribose-1-phosphate + Uracil in the cytosol. deoxyuridine:orthophosphate 2-deoxy-D-ribosyltransferase (EC 2.4.2.1), encoded by SGB_008__k141_40751_2 or SGB_008__k141_55872_6.
- Phosphate + Deoxyinosine ⇌ HYXN + deoxyribose-1-phosphate in the cytosol. Deoxyinosine:orthophosphate ribosyltransferase (EC 2.4.2.1), encoded by SGB_008__k141_40751_2 or SGB_008__k141_55872_6.

Genes: SGB_008__k141_40751_2, SGB_008__k141_55872_6